Organism: Homo sapiens
Category: Metabolic

Description:
A triglyceride (TG, triacylglycerol, TAG, or triacylglyceride) is an ester derived from glycerol and three fatty acids. Triglycerides are the main constituents of body fat in humans and other animals, as well as vegetable fat. They are also present in the blood to enable the bidirectional transference of adipose fat and blood glucose from the liver, and are a major component of human skin oils. (Wikipedia) De novo biosynthesis of triglycerides is also known as the phosphatidic acid pathway, and it is mainly associated with the liver and adipose tissue. All membrane-localized enzymes are coloured dark green in the image. First, dihydroxyacetone phosphate (or glycerone phosphate) from glycolysis is used by the cytosolic enzyme glycerol-3-phosphate dehydrogenase [NAD(+)] to synthesize sn-glycerol 3-phosphate. Second, the mitochondrial outer membrane enzyme glycerol-3-phosphate acyltransferase esterifies an acyl-group to the sn-1 position of sn-glycerol 3-phosphate to form 1-acyl-sn-glycerol 3-phosphate (lysophosphatidic acid or LPA). The next three steps are localized to the endoplasmic reticulum membrane. The enzyme 1-acyl-sn-glycerol-3-phosphate acyltransferase converts LPA into phosphatidic acid (1,2-diacyl-sn-glycerol 3-phosphate) by esterifying an acyl-group to the sn-2 position of the glycerol backbone. Next, magnesium-dependent phosphatidate phosphatase catalyzes the conversion of phosphatidic acid into diacylglycerol. Last, the enzyme diacylglycerol O-acyltransferase synthesizes triacylglycerol from diacylglycerol and a fatty acyl-CoA.

Reactions:
1. NADH + Dihydroxyacetone phosphate + Hydrogen Ion => NAD + Glycerol 3-phosphate; catalysed by Glycerol-3-phosphate dehydrogenase [NAD(+)], cytoplasmic (GPD1)
2. Isodocosanoyl-CoA + Glycerol 3-phosphate => Coenzyme A + LPA(i-22:0/0:0); catalysed by Glycerol-3-phosphate acyltransferase 1, mitochondrial (GPAM)
3. Anteisoheneicosanoyl-CoA + LPA(i-22:0/0:0) => Coenzyme A + PA(i-22:0/a-21:0); catalysed by 1-acyl-sn-glycerol-3-phosphate acyltransferase alpha (AGPAT1)
4. Water + PA(i-22:0/a-21:0) => DG(i-22:0/a-21:0/0:0) + Phosphate; catalysed by Phosphatidate phosphatase LPIN1 (LPIN1)
5. DG(i-22:0/a-21:0/0:0) + Isoheptadecanoyl-CoA => Coenzyme A + TG(i-22:0/a-21:0/i-17:0); catalysed by Diacylglycerol O-acyltransferase 1 (DGAT1)

Linked pathways:
Glycolysis via Dihydroxyacetone phosphate

Proteins:
Glycerol-3-phosphate acyltransferase 1, mitochondrial (GPAM, Q9HCL2); Glycerol-3-phosphate dehydrogenase [NAD(+)], cytoplasmic (GPD1, P21695); 1-acyl-sn-glycerol-3-phosphate acyltransferase alpha (AGPAT1, Q99943); Diacylglycerol O-acyltransferase 1 (DGAT1, O75907); Phosphatidate phosphatase LPIN1 (LPIN1, Q14693)

Metabolites:
Anteisoheneicosanoyl-CoA; Coenzyme A; DG(i-22:0/a-21:0/0:0); Dihydroxyacetone phosphate; Glycerol 3-phosphate; Hydrogen Ion; Isodocosanoyl-CoA; Isoheptadecanoyl-CoA; LPA(i-22:0/0:0); NAD; NADH; PA(i-22:0/a-21:0); Phosphate; TG(i-22:0/a-21:0/i-17:0); Water

References:
PMID 18238778, PMID 21873652, PMID 16214399, PMID 8944226, PMID 24549054, PMID 7772607, PMID 14702039, PMID 17974005

Pathway: De Novo Triacylglycerol Biosynthesis TG(i-22:0/a-21:0/i-17:0) (SMP0042066, PW042970)